One subsystem of AGORA2 Bacillus cereus BAG2X1 1, a genome-scale metabolic model of Bacillus cereus BAG2X1 1, version 2.01: 19 reactions and 30 genes.

reaction | equation | compartment | EC | gene rule | PMID
ATP:2-deoxy-5-hydroxymethylcytidine-5-diphosphate phosphotransferase | 2-Deoxy-5-hydroxymethylcytidine-5-diphosphate + ATP ⇌ 2-Deoxy-5-hydroxymethylcytidine-5-triphosphate + ADP | cytosol | - | WP_000415882.1 | -
dCTP aminohydrolase (dUMP-forming) | dCTP + 2 H2O → dUMP + Ammonium + Diphosphate | cytosol | - | WP_000358543.1 or WP_000021275.1 or ICU_RS05540 or ICU_RS15290 or WP_001086289.1 or WP_033657945.1 or ICU_RS11710 | -
5-Nucleotidase (dUMP) | dUMP + H2O → Deoxyuridine + phosphate | cytosol | 3.1.3.5, 3.1.3.89 | ICU_RS06520 | -
NAD dependent dihydoorotic acid dehydrogenase | (S)-dihydroorotate + NAD+ → H+ + NADH + Orotate | cytosol | - | 1053179.3.1512_10.peg or 1053179.3.1513_11.peg | -
Dihydropyrimidinase (5, 6-Dihydrouracil) | 5,6-dihydrouracil + H2O → N-carbamoyl-beta-alaninate + H+ | cytosol | 3.5.2.2 | ICU_RS13545 or ICU_RS13980 | -
DUTP Diphosphatase | dUTP + H2O → dUMP + H+ + Diphosphate | cytosol | 3.6.1.-, 3.6.1.23, 3.6.1.9 | ICU_RS12605 or ICU_RS17320 or WP_000010616.1 or WP_000010618.1 or ICU_RS22325 or WP_001110137.1 or WP_001279965.1 or ICU_RS20580 | -
5-Nucleotidase (UMP) | H2O + UMP → phosphate + Uridine | cytosol | 3.1.3.5 | ICU_RS06520 | -
Pyrimidine-Nucleoside Phosphorylase (Uracil) | phosphate + Uridine ⇌ alpha-D-Ribose 1-phosphate + uracil | cytosol | 2.4.2.2, 2.4.2.3 | ICU_RS15295 or WP_002095753.1 or ICU_RS06595 or WP_001243076.1 | -
pyrimidine nucleoside phosphorylase cytosine | cytosine + alpha-D-Ribose 1-phosphate ⇌ Cytidine + phosphate | cytosol | 2.4.2.2 | ICU_RS15295 or WP_002095753.1 or ICU_RS06595 or WP_001243076.1 | -
Cytidine Deaminase | Cytidine + H2O + H+ → Ammonium + Uridine | cytosol | 3.5.4.5 | (WP_000021275.1 or ICU_RS05540 or ICU_RS15290 or WP_000358543.1 or WP_033657945.1 or WP_001086289.1 or ICU_RS11710) or ICU_RS06125 | -
5-Nucleotidase (CMP) | CMP + H2O → Cytidine + phosphate | cytosol | 3.1.3.5, 3.1.3.91 | ICU_RS06520 | -
5-Nucleotidase (dTMP) | dTMP + H2O → phosphate + Thymidine | cytosol | 3.1.3.35, 3.1.3.5, 3.1.3.89 | ICU_RS06520 | -
5, 6-Dihydrouracil:NAD+ Oxidoreductase | 5,6-dihydrouracil + NAD+ → H+ + NADH + uracil | cytosol | 1.3.1.1 | WP_000549202.1 or ICU_RS11315 | -
5, 6-Dihydrothymine:NAD+ Oxidoreductase | H+ + NADH + Thymine → 5,6-dihydrothymine + NAD+ | cytosol | 1.3.1.1 | ICU_RS11315 or WP_000549202.1 | -
Dihydropyrimidinase (Dihydrothymine) | 5,6-dihydrothymine + H2O → 3-Ureidoisobutyrate + H+ | cytosol | 3.5.2.2 | ICU_RS13545 or ICU_RS13980 | -
dCMP deaminase irreversible | dCMP + H2O + H+ → dUMP + Ammonium | cytosol | - | ICU_RS05415 | -
Deoxycytidine Deaminase | Deoxycytidine + H2O + H+ → Deoxyuridine + Ammonium | cytosol | 3.5.4.5 | (WP_000358543.1 or WP_000021275.1 or ICU_RS05540 or ICU_RS15290 or WP_001086289.1 or WP_033657945.1 or ICU_RS11710) or ICU_RS06125 | -
5-Nucleotidase (dCMP) | dCMP + H2O → Deoxycytidine + phosphate | cytosol | 3.1.3.5, 3.1.3.89 | ICU_RS06520 | -
ATP:Deoxycitidine 5-Phosphotransferase | ATP + Deoxycytidine → ADP + dCMP + H+ | cytosol | 2.7.1.74 | WP_001053581.1 | -

Subsystem: Pyrimidine catabolism